One subsystem of Path2Models BMID000000141552, a genome-scale metabolic model of Porphyromonas gingivalis (strain ATCC BAA-308 / W83): 14 reactions and 14 genes.
The model assigns no subsystems; reactions are grouped by the KEGG pathway of their KEGG reaction, so a group may be only a fragment of its pathway. Arrows are two-way because the pipeline did not curate directions.

- H(+) + AMP + Holo-[carboxylase] <-> biotinyl-5'-AMP + Apo-[carboxylase] in the intracellular. Biotinyl-5'-AMP:apo-[carboxylase] ligase (AMP-forming) (EC 6.3.4.10, 6.3.4.11, 6.3.4.15, 6.3.4.9), encoded by PG1601. KEGG R05145.
- H(+) + ATP + biotin <-> diphosphate(3-) + biotinyl-5'-AMP in the intracellular. biotin:CoA ligase (AMP-forming) (EC 6.2.1.11, 6.3.4.10, 6.3.4.11, 6.3.4.15, 6.3.4.9), encoded by PG1601. KEGG R01074.
- diphosphate(3-) + AMP + pimeloyl-CoA(5-) <-> CoA + pimelate(2-) + ATP in the intracellular. 6-Carboxyhyxanoate:CoA ligase (AMP-forming) (EC 6.2.1.14), encoded by MetaCyc_GHX8_1607_MONOMER. KEGG R03209.
- 3 H(+) + dethiobiotin(1-) + ADP + phosphate <-> 7,8-diaminononanoate cation + CO(2) + ATP in the intracellular. 7,8-Diaminononanoate:carbon-dioxide cyclo-ligase (EC 6.3.3.3), encoded by PG2053 or MetaCyc_GHX8_1848_MONOMER. KEGG R03182.
- H(+) + L-alanine zwitterion + pimeloyl-CoA(5-) <-> 8-amino-7-oxononanoic acid zwitterion + CoA + CO(2) in the intracellular. 6-Carboxyhexanoyl-CoA:L-alanine C-carboxyhexanoyltransferase (decarboxylating) (EC 2.3.1.47), encoded by PG1195 or PG1780 or MetaCyc_GHX8_1607_MONOMER or MetaCyc_GHX8_1080_MONOMER. KEGG R03210.
- 8-amino-7-oxononanoic acid zwitterion + S-adenosyl-L-methionine <-> 7,8-diaminononanoate cation + S-adenosyl-4-methylthio-2-oxobutanoate in the intracellular. S-Adenosyl-L-methionine:8-amino-7-oxononanoate aminotransferase (EC 2.6.1.62), encoded by PG2080 or MetaCyc_GHX8_1879_MONOMER. KEGG R03231.
- 8-amino-7-oxononanoic acid zwitterion + CO(2) + holo-[acyl-carrier protein] <-> Pimelyl-[acyl-carrier protein] + L-alanine zwitterion in the intracellular. RXN-11484.c (EC 2.3.1.47), encoded by PG1195 or PG1780. KEGG R10124.
- Pimelyl-[acyl-carrier protein] + methanol <-> Pimelyl-[acyl-carrier protein] methyl ester + H2O in the intracellular. pimelyl-[acyl-carrier protein] methyl ester hydrolase (EC 3.1.1.85), encoded by PG1618. KEGG R09725.
- CO(2) + holo-[acyl-carrier protein] + 3-Ketopimeloyl-[acp] methyl ester <-> carboxyacetyl-[acyl-carrier protein] + Glutaryl-[acp] methyl ester in the intracellular. glutaryl-[acp]-methyl-ester:malonyl-[acyl-carrier protein] C-acyltransferase (decarboxylating) (EC 2.3.1.179, 2.3.1.41), encoded by PG1764. KEGG R10119.
- H(+) + S-adenosyl-L-homocysteine + Malonyl-[acp] methyl ester <-> S-adenosyl-L-methionine + carboxyacetyl-[acyl-carrier protein] in the intracellular. S-adenosyl-L-methionine:malonyl-CoA O-methyltransferase (EC 2.1.1.197), encoded by PG1619. KEGG R09543.
- 2 H(+) + dethiobiotin(1-) + 2 S-adenosyl-L-methionine + 2 e(-) + a sulfur acceptor <-> biotin + 2 5'-deoxyadenosine + 2 L-methionine zwitterion in the intracellular. dethiobiotin:sulfur sulfurtransferase (EC 2.8.1.6), encoded by PG2081. KEGG R01078.
- CO(2) + holo-[acyl-carrier protein] + 3-Ketoglutaryl-[acp] methyl ester <-> carboxyacetyl-[acyl-carrier protein] + Malonyl-[acp] methyl ester in the intracellular. malonyl-[acyl-carrier protein]-methyl-ester:malonyl-[acyl-carrier protein] C-acyltransferase (EC 2.3.1.179, 2.3.1.41), encoded by PG1764. KEGG R10115.
- H(+) + NADPH + 3-Ketoglutaryl-[acp] methyl ester <-> NADP(+) + 3-Hydroxyglutaryl-[acp] methyl ester in the intracellular. 3-hydroxyglutaryl-[acp]-methyl-ester:NADP+ oxidoreductase (EC 1.1.1.100), encoded by PG1239. KEGG R10116.
- H(+) + NADPH + 3-Ketopimeloyl-[acp] methyl ester <-> NADP(+) + 3-Hydroxypimeloyl-[acp] methyl ester in the intracellular. 3-hydroxypimeloyl-[acp]-methyl-ester:NADP+ oxidoreductase (EC 1.1.1.100), encoded by PG1239. KEGG R10120.

Subsystem: Biotin metabolism